Fatty Acid Degradation in Limosilactobacillus reuteri
Subsystem of Lactobacillus reuteri strain 103v (Tjmoutinho/Lactobacillus), a genome-scale metabolic model of Limosilactobacillus reuteri. It holds 3 reactions and 6 genes.
The model file names no subsystems; reactions are grouped by the subsystem or pathway that their identifiers have in BiGG, VMH, KEGG or MetaCyc, so a group may be only a fragment of its pathway.

1. (S)-3-Hydroxybutanoyl-CoA:NAD+ oxidoreductase, EC 1.1.1.211, 1.1.1.35
   NAD + (S)-3-Hydroxybutyryl-CoA <-> NADH + H+ + Acetoacetyl-CoA  (cytosol)
   Genes: 1598_._344_._peg_._325 or 1598_._344_._peg_._325

2. Acetyl-CoA:acetyl-CoA C-acetyltransferase, EC 2.3.1.9
   2 Acetyl-CoA <-> CoA + Acetoacetyl-CoA  (cytosol)
   Genes: 1598_._344_._peg_._990 or 1598_._344_._peg_._990

3. primary_alcohol:NAD+ oxidoreductase, EC 1.1.1.1, 1.1.1.71
   NAD + 1-Alcohol <-> NADH + H+ + RCHO  (cytosol)
   Genes: 1598_._344_._peg_._2213 or 1598_._344_._peg_._2252 or 1598_._344_._peg_._881 or 1598_._344_._peg_._897